One subsystem of Path2Models BMID000000142649, a genome-scale metabolic model of Enterococcus faecalis (strain ATCC 47077 / OG1RF): 2 reactions and 2 genes.
The model assigns no subsystems; reactions are grouped by the KEGG pathway of their KEGG reaction, so a group may be only a fragment of its pathway. Arrows are two-way because the pipeline did not curate directions.

1. Phosphonoacetate phosphonohydrolase, EC 3.11.1.2
   H2O + hydrogen phosphonatoacetate(2-) <=> H(+) + acetate + phosphate  (intracellular)
   Genes: OG1RF_11162

2. alpha-D-Ribose-1,2-cyclic-phosphate-5-phosphate + H2O <=> D-Ribose 1,5-bisphosphate, EC 3.1.4.55
   kegg_C20440 + H2O <=> alpha-D-ribose 1,5-bisphosphate  (intracellular)
   Genes: OG1RF_11524

Genes: OG1RF_11162, OG1RF_11524

Subsystem: Phosphonate and phosphinate metabolism